Nitrogen metabolism in Ruminococcaceae bacterium D5
Subsystem of 1520815.0 (lanl/friendlyNets), a genome-scale metabolic model of Ruminococcaceae bacterium D5. It holds 3 reactions and 2 genes.
The model file names no subsystems; reactions are grouped by the subsystem or pathway that their identifiers have in BiGG, VMH, KEGG or MetaCyc, so a group may be only a fragment of its pathway.

reaction | equation | compartment | EC | gene rule | PMID
rxn00102_c0: carbonate hydro-lyase (carbon-dioxide-forming) | H+ + H2CO3 <-> H2O + CO2 | cytosol | 4.2.1.1 | SFI99286.1 | -
rxn00109_c0: ammonia:NAD+ oxidoreductase | H2O + NAD + NH3 <-> Hydroxylamine + NADH + 2 H+ | cytosol | 1.7.1.10, 1.7.99.1 | SFJ55026.1 | -
rxn05064_c0: carbamate hydro-lyase | Carbamate + 2 H+ -> CO2 + NH3 | cytosol | 3.5.1.110, 4.2.1.104 | - | -

Genes: SFI99286.1, SFJ55026.1